One subsystem of AGORA 1.03 Blastococcus massiliensis AP3, a genome-scale metabolic model of Blastococcus massiliensis AP3: 4 reactions and 9 genes.

1. Formate Dehydrogenase, EC 1.2.1.2
   Formate + NAD+ → CO2 + NADH  (cytosol)
   Genes: (g.208017.CDS.1867 or g.208017.CDS.1013) or g.208017.CDS.1423 or g.208017.CDS.2521

2. glu-L[c]:ferredoxin oxidoreductase (transaminating)
   Oxidized ferredoxin + 2 L-glutamate(1-) ⇌ 2-Oxoglutarate + Reduced ferredoxin + L-glutamine  (cytosol)
   Genes: g.208017.CDS.3633

3. Glyoxylate Oxidase
   glyoxylate + H2O + NAD+ → 2 H+ + NADH + oxalate(2-)  (cytosol)
   Genes: g.208017.CDS.3692 or g.208017.CDS.1296 or g.208017.CDS.3508

4. Glycerate Kinase, EC 2.7.1.165, 2.7.1.31
   ATP + D-glycerate → D-Glycerate 2-phosphate + ADP + H+  (cytosol)
   Genes: g.208017.CDS.3397

Genes: g.208017.CDS.1867, g.208017.CDS.1013, g.208017.CDS.1423, g.208017.CDS.2521, g.208017.CDS.3633, g.208017.CDS.3692, g.208017.CDS.1296, g.208017.CDS.3508, g.208017.CDS.3397

Subsystem: Glyoxylate and dicarboxylate metabolism